Propanoate metabolism in Pseudomonas denitrificans ATCC 13867
Subsystem of Path2Models BMID000000142055, a genome-scale metabolic model of Pseudomonas denitrificans ATCC 13867. It holds 18 reactions and 33 genes.
The model assigns no subsystems; reactions are grouped by the KEGG pathway of their KEGG reaction, so a group may be only a fragment of its pathway. Arrows are two-way because the pipeline did not curate directions.

reaction | equation | compartment | EC | gene rule | PMID
MNXR341_i: Acetyl-CoA:acetyl-CoA C-acetyltransferase | CoA + acetoacetyl-CoA(4-) ⇌ 2 acetyl-CoA(4-) | intracellular | 2.3.1.16, 2.3.1.9 | H681_07040 or H681_08200 or H681_10440 or H681_11650 or H681_13090 or H681_19750 or H681_20105 or H681_21410 | -
MNXR3607_i: 3-Oxopropanoate:NAD+ oxidoreductase (decarboxylating, CoA-acetylating) | CoA + 3-oxopropanoate + NAD(+) ⇌ NADH(2-) + CO(2) + acetyl-CoA(4-) | intracellular | 1.2.1.-, 1.2.1.18, 1.2.1.27 | H681_00755 or H681_13435 or H681_17690 | -
MNXR5704_i: 3-Oxopropanoate:NADP+ oxidoreductase (decarboxylating, CoA-acetylating) | CO(2) + acetyl-CoA(4-) + NADPH ⇌ CoA + 3-oxopropanoate + NADP(+) | intracellular | 1.2.1.-, 1.2.1.18 | H681_00755 or H681_13435 or H681_17690 | -
MNXR738_i: L-Alanine:3-oxopropanoate aminotransferase | 3-oxopropanoate + L-alanine zwitterion ⇌ beta-alanine zwitterion + pyruvate | intracellular | 2.6.1.18 | H681_00745 | -
MNXR32735_i: beta-alanine:2-oxoglutarate aminotransferase | 3-oxopropanoate + L-glutamate ⇌ beta-alanine zwitterion + 2-oxoglutarate | intracellular | 2.6.1.19, 2.6.1.55 | H681_00745 | -
MNXR3442_i: (2S,3R)-3-hydroxybutane-1,2,3-tricarboxylate pyruvate-lyase (succinate-forming) | pyruvate + succinate(2-) ⇌ (2S,3R)-3-hydroxybutane-1,2,3-tricarboxylate | intracellular | 4.1.3.30 | H681_04120 | -
MNXR3548_i: (2S,3R)-3-Hydroxybutane-1,2,3-tricarboxylate hydro-lyase | (2S,3R)-3-hydroxybutane-1,2,3-tricarboxylate ⇌ (Z)-but-2-ene-1,2,3-tricarboxylate + H2O | intracellular | 4.2.1.99 | H681_10725 | -
MNXR8994_i: 3-oxopropanoate:NADP+ oxidoreductase (CoA-malonylating) | H(+) + malonyl-CoA(5-) + NADPH ⇌ CoA + 3-oxopropanoate + NADP(+) | intracellular | 1.2.1.-, 1.2.1.18, 1.2.1.75 | H681_00755 or H681_13435 or H681_17690 | -
MNXR358_i: Acetyl-CoA:carbon-dioxide ligase (ADP-forming) | H(+) + malonyl-CoA(5-) + ADP + phosphate ⇌ acetyl-CoA(4-) + ATP + bicarbonate | intracellular | 6.4.1.2 | H681_02285 or H681_07640 or H681_16670 or H681_21695 or H681_21700 | -
MNXR3609_i: (S)-Methylmalonate semialdehyde:NAD+ oxidoreductase (CoA-propanoylating) | CoA + NAD(+) + (S)-methylmalonate semialdehyde ⇌ NADH(2-) + CO(2) + propionyl-CoA(4-) | intracellular | 1.2.1.27 | H681_00755 or H681_13435 or H681_17690 | -
MNXR15324_i: 3-Oxopropanoate:NAD+ oxidoreductase (decarboxylating, CoA-acetylating) | H(+) + NADH(2-) + (R)-methylmalonyl-CoA(5-) ⇌ CoA + NAD(+) + (S)-methylmalonate semialdehyde | intracellular | 1.2.1.18 | H681_00755 or H681_13435 or H681_17690 | -
MNXR4501_i: propanoyl-CoA:phosphate propanoyltransferase | CoA + propanoyl phosphate ⇌ propionyl-CoA(4-) + phosphate | intracellular | 2.3.1.8, 2.3.1.n10 | H681_20040 | -
MNXR5630_i: Propionyladenylate:CoA propionyltransferase | H(+) + AMP + propionyl-CoA(4-) ⇌ CoA + propanoyl-AMP(1-) | intracellular | 6.2.1.1, 6.2.1.17 | H681_04280 or H681_08570 or H681_11640 or H681_20995 | -
MNXR5887_i: ATP:propanoate adenylyltransferase | H(+) + ATP + propionate ⇌ diphosphate(3-) + propanoyl-AMP(1-) | intracellular | 2.8.3.1, 6.2.1.1, 6.2.1.17 | H681_04280 or H681_08570 or H681_11640 or H681_20995 | -
MNXR4458_i: 3-Hydroxypropionyl-CoA hydro-lyase | H2O + acryloyl-CoA(4-) ⇌ 3-hydroxypropanoyl-CoA(4-) | intracellular | 4.2.1.116, 4.2.1.17 | H681_10445 or H681_10490 or H681_10880 or H681_12060 or H681_16260 or H681_19900 | -
MNXR4375_i: ATP:propanoate phosphotransferase | ATP + propionate ⇌ propanoyl phosphate + ADP | intracellular | 2.7.2.1, 2.7.2.15 | H681_20035 | -
MNXR4958_i: Succinate:CoA ligase (ADP-forming) | ADP + phosphate + succinyl-CoA(5-) ⇌ CoA + succinate(2-) + ATP | intracellular | 6.2.1.4, 6.2.1.5 | H681_13945 or H681_13950 | -
MNXR55927_i: Succinate:CoA ligase (GDP-forming) | H(+) + CoA + succinate(2-) + GTP ⇌ GDP(2-) + phosphate + succinyl-CoA(5-) | intracellular | 6.2.1.4 | H681_13945 or H681_13950 | -